One subsystem of blankName (saracardoso/Metabolic_Models), a genome-scale metabolic model of Homo sapiens: 4 reactions and 2 genes.

1. Protoporphyrinogen Oxidase, Mitochondrial, EC 1.3.3.4
   3 O2 + 2 protoporphyrinogen IX -> 6 H2O + 2 protoporphyrin  (mitochondria)
   Genes: PPOX
   Evidence: PMID 8771201 Closed in the default model.

2. Ferrochelatase, Mitochondrial, EC 4.99.1.1
   Fe2+ + protoporphyrin -> 2 H+ + heme  (mitochondria)
   Genes: FECH
   Evidence: PMID 7983009

3. Protoporphyrinogen Oxidase (Aerobic)
   1.5 O2 + protoporphyrinogen IX -> 3 H2O + protoporphyrin  (cytosol)
   Evidence: PMID 21749716

4. Ferrochelatase, Cytosol
   Fe2+ + protoporphyrin -> 2 H+ + heme  (cytosol)
   Evidence: PMID 21749716 Closed in the default model.

Subsystem: Heme synthesis